One subsystem of TBhypo3838 (joshamilton/Hamilton_acI_2017), a genome-scale metabolic model of an organism or community that the file does not name: 3 reactions and 3 genes.
The model file names no subsystems; reactions are grouped by the subsystem or pathway that their identifiers have in BiGG, VMH, KEGG or MetaCyc, so a group may be only a fragment of its pathway.

reaction | equation | compartment | EC | gene rule | PMID
Heme O synthase | Heme + Farnesyldiphosphate ⇌ hemeO | cytosol | 2.5.1.- | TBhypo3838_CDS_626 | -
L-Glutamate:tRNA(Glu) ligase (AMP-forming) | L-Glutamate + tRNA-Glu → L-Glutamyl-tRNA-Glu | cytosol | 6.1.1.17, 6.1.1.24 | TBhypo3838_CDS_958 | -
Coproporphyrinogen:oxygen oxidoreductase(decarboxylating) | CoproporphyrinogenIII ⇌ ProtoporphyrinogenIX | cytosol | 1.3.3.3 | TBhypo3838_CDS_592 | -

Genes: TBhypo3838_CDS_626, TBhypo3838_CDS_958, TBhypo3838_CDS_592

Subsystem: Porphyrin and chlorophyll metabolism